Reactions with no subsystem in Saccharomyces cerevisiae S288C (part 7 of 121)
Subsystem of pcSecYeast_NG (edkerk/pcSecYeastSpecies), a genome-scale metabolic model of Saccharomyces cerevisiae S288C. It holds 21536 reactions and 874 genes.

1294. malate dehydrogenase
   H+ + NADH + oxaloacetate => NAD + (S)-malate  (mitochondrion)
   Genes: MDH1

1295. malic enzyme (NAD)
   NAD + (S)-malate => pyruvate + NADH + CO2  (mitochondrion)
   Genes: MAE1

1296. ornithine transacetylase
   L-glutamate + N(2)-acetyl-L-ornithine => N-acetyl-L-glutamate + ornithine  (mitochondrion)
   Genes: ARG7

1297. N-acteylglutamate synthase
   H+ + CoA + N-acetyl-L-glutamate => L-glutamate + acetyl-CoA  (mitochondrion)
   Genes: ARG7

1298. citrate hydroxymutase
   isocitrate => citrate  (mitochondrion)
   Genes: ACO2

1299. spontaneous cis-aconitate(3-) to trans-aconitate
   cis-aconitate <=> trans-aconitate  (mitochondrion)

1300. 3-hydroxyacyl-thioester dehydratase (trans-but-2-enoyl-ACP)
   3-hydroxybutanoyl-ACP => H2O + trans-but-2-enoyl-ACP  (mitochondrion)
   Genes: HTD2

1301. 3-hydroxyacyl-thioester dehydratase (trans-but-2-enoyl-ACP)
   H2O + trans-but-2-enoyl-ACP => 3-hydroxybutanoyl-ACP  (mitochondrion)
   Genes: HTD2

1302. enoyl-ACP reductase (butanoyl-ACP)
   H+ + NADPH + trans-but-2-enoyl-ACP => NADP(+) + butanoyl-ACP  (mitochondrion)
   Genes: ETR1

1303. B-ketoacyl-ACP synthase (3-oxo-hexanoyl-ACP)
   H+ + carboxyacetyl-ACP + butanoyl-ACP => CO2 + ACP1 + 3-oxo-hexanoyl-ACP  (mitochondrion)
   Genes: CEM1 and ACP1

1304. 3-oxoacyl-ACP reductase (3-hydroxyhexanoyl-ACP)
   H+ + NADPH + 3-oxo-hexanoyl-ACP => NADP(+) + 3-hydroxyhexanoyl-ACP  (mitochondrion)
   Genes: OAR1

1305. 3-hydroxyacyl-thioester dehydratase (trans-hex-2-enoyl-ACP)
   3-hydroxyhexanoyl-ACP => H2O + trans-hex-2-enoyl-ACP  (mitochondrion)
   Genes: HTD2

1306. 3-hydroxyacyl-thioester dehydratase (trans-hex-2-enoyl-ACP)
   H2O + trans-hex-2-enoyl-ACP => 3-hydroxyhexanoyl-ACP  (mitochondrion)
   Genes: HTD2

1307. enoyl-ACP reductase (hexanoyl-ACP)
   H+ + NADPH + trans-hex-2-enoyl-ACP => NADP(+) + hexanoyl-ACP  (mitochondrion)
   Genes: ETR1

1308. B-ketoacyl-ACP synthase (3-oxo-octanoyl-ACP)
   H+ + carboxyacetyl-ACP + hexanoyl-ACP => CO2 + ACP1 + 3-oxo-octanoyl-ACP  (mitochondrion)
   Genes: CEM1 and ACP1

1309. 3-oxoacyl-ACP reductase (3-hydroxyoctanoyl-ACP)
   H+ + NADPH + 3-oxo-octanoyl-ACP => NADP(+) + 3-hydroxyoctanoyl-ACP  (mitochondrion)
   Genes: OAR1

1310. 3-hydroxyacyl-thioester dehydratase (trans-oct-2-enoyl-ACP)
   3-hydroxyoctanoyl-ACP => H2O + trans-oct-2-enoyl-ACP  (mitochondrion)
   Genes: HTD2

1311. 3-hydroxyacyl-thioester dehydratase (trans-oct-2-enoyl-ACP)
   H2O + trans-oct-2-enoyl-ACP => 3-hydroxyoctanoyl-ACP  (mitochondrion)
   Genes: HTD2

1312. enoyl-ACP reductase (octanoyl-ACP)
   H+ + NADPH + trans-oct-2-enoyl-ACP => NADP(+) + octanoyl-ACP  (mitochondrion)
   Genes: ETR1

1313. tetrahydrofolate aminomethyltransferase
   H2O + 5,10-methenyl-THF => H+ + 5-formyltetrahydrofolic acid  (mitochondrion)
   Genes: GCV3 and GCV1 and LPD1 and GCV2

1314. 5-formethyltetrahydrofolate cyclo-ligase
   ATP + 5-formyltetrahydrofolic acid => phosphate + ADP + 5,10-methenyl-THF  (mitochondrion)
   Genes: FAU1

1315. glycine-cleavage complex (lipoamide)
   NAD + dihydrolipoamide => H+ + NADH + lipoamide  (mitochondrion)
   Genes: KGD2 and LPD1 and KGD1

1316. Aspartyl-tRNA synthetase
   ATP + L-aspartate + tRNA(Asp) => AMP + diphosphate + Asp-tRNA(Asp)  (mitochondrion)
   Genes: MSD1

1317. isoleucyl-tRNA synthetase
   ATP + L-isoleucine + tRNA(Ile) => AMP + diphosphate + Ile-tRNA(Ile)  (mitochondrion)
   Genes: ISM1

1318. leucyl-tRNA synthetase
   ATP + L-leucine + tRNA(Leu) => AMP + diphosphate + Leu-tRNA(Leu)  (mitochondrion)
   Genes: NAM2

1319. 3',5'-cyclic-nucleotide phosphodiesterase
   H2O + 3',5'-cyclic dAMP => H+ + dAMP  (cytoplasm)
   Genes: PDE2

1320. 3',5'-cyclic-nucleotide phosphodiesterase
   H2O + 3',5'-cyclic IMP => H+ + IMP  (cytoplasm)
   Genes: PDE2

1321. 3',5'-cyclic-nucleotide phosphodiesterase
   H2O + 3',5'-cyclic GMP => H+ + GMP  (cytoplasm)
   Genes: PDE2

1322. 3',5'-cyclic-nucleotide phosphodiesterase
   H2O + 3',5'-cyclic CMP => H+ + CMP  (cytoplasm)
   Genes: PDE2

1323. 3-hexaprenyl-4,5-dihydroxybenzoate hydroxylase
   3-hexaprenyl-4-hydroxybenzoic acid + 0.5 oxygen => 3-hexaprenyl-4,5-dihydroxybenzoic acid  (cytoplasm)
   Genes: YAH1

1324. 3-hexaprenyl-4,5-dihydroxybenzoate hydroxylase
   3-hexaprenyl-4-hydroxybenzoic acid + 0.5 oxygen => 3-hexaprenyl-4,5-dihydroxybenzoic acid  (cytoplasm)
   Genes: ARH1

1325. 4-hydroxy-L-threonine synthase
   H2O + 4-(phosphonooxy)-L-threonine => phosphate + 4-hydroxy-L-threonine  (cytoplasm)
   Genes: THR4

1326. 4-hydroxybenzoate formation
   H2O + 4-hydroxybenzoyl-CoA => H+ + CoA + 4-hydroxybenzoate  (mitochondrion)

1327. hydroxybenzoate octaprenyltransferase
   4-hydroxybenzoate + hexaprenyl diphosphate => diphosphate + 3-hexaprenyl-4-hydroxybenzoic acid  (mitochondrion)
   Genes: COQ2

1328. 5'-nucleotidase (CMP)
   H2O + CMP => phosphate + cytidine  (cytoplasm)
   Genes: PHM8

1329. cytidine deaminase
   H+ + H2O + cytidine => ammonium + uridine  (cytoplasm)
   Genes: CDD1

1330. cytidine kinase (GTP)
   cytidine + GTP => H+ + CMP + GDP  (cytoplasm)
   Genes: URK1

1331. 5'-nucleotidase (CMP)
   H2O + CMP => phosphate + cytidine  (cytoplasm)
   Genes: SDT1

1332. 5-formethyltetrahydrofolate cyclo-ligase
   ATP + 5-formyltetrahydrofolic acid => phosphate + ADP + 5,10-methenyl-THF  (cytoplasm)
   Genes: FAU1

1333. acetyl-CoA synthetase nuclear
   acetate + ATP + CoA => acetyl-CoA + AMP + diphosphate  (nucleus)
   Genes: ACS2

1334. homocitrate synthase
   acetyl-CoA + 2-oxoglutarate + H2O => CoA + H+ + homocitrate  (nucleus)
   Genes: LYS21

1335. homocitrate synthase
   acetyl-CoA + 2-oxoglutarate + H2O => CoA + H+ + homocitrate  (nucleus)
   Genes: LYS20

1336. acid phosphatase (secreted)
   FMN + H2O => phosphate + riboflavin  (extracellular)
   Genes: PHO5

1337. acid phosphatase (secreted)
   FMN + H2O => phosphate + riboflavin  (extracellular)
   Genes: PHO11

1338. acid phosphatase (secreted)
   FMN + H2O => phosphate + riboflavin  (extracellular)
   Genes: PHO3

1339. acid phosphatase (secreted)
   FMN + H2O => phosphate + riboflavin  (extracellular)
   Genes: PHO12

1340. acyl carrier protein synthase
   H2O + CoA => 2 H+ + adenosine 3',5'-bismonophosphate + pantetheine 4'-phosphate  (mitochondrion)
   Genes: PPT2

1341. panthetheine-phosphate adenylyltransferase
   H+ + ATP + pantetheine 4'-phosphate => diphosphate + 3'-dephospho-CoA  (mitochondrion)

1342. dephospho-CoA kinase
   ATP + 3'-dephospho-CoA => H+ + CoA + ADP  (mitochondrion)
   Genes: CAB5

1343. acyl-CoA oxidase (hexacosanoyl-CoA)
   oxygen + hexacosanoyl-CoA => hydrogen peroxide + trans-hexacos-2-enoyl-CoA  (peroxisome)
   Genes: POX1

1344. 2-enoyl-CoA hydratase (3-hydroxyhexacosanoyl-CoA)
   trans-hexacos-2-enoyl-CoA + H2O => (S)-3-hydroxyhexacosanoyl-CoA  (peroxisome)
   Genes: FOX2

1345. 3-hydroxyacyl-CoA dehydrogenase (3-oxohexacosanoyl-CoA)
   NAD + (S)-3-hydroxyhexacosanoyl-CoA => H+ + NADH + 3-oxohexacosanoyl-CoA  (peroxisome)
   Genes: FOX2

1346. acetyl-CoA C-acyltransferase (tetracosanoyl-CoA)
   CoA + 3-oxohexacosanoyl-CoA => acetyl-CoA + tetracosanoyl-CoA  (peroxisome)
   Genes: POT1

1347. carnitine O-acetyltransferase
   acetyl-CoA + (R)-carnitine => CoA + O-acetylcarnitine  (peroxisome)
   Genes: CAT2

1348. citrate synthase, peroxisomal
   acetyl-CoA + oxaloacetate + H2O => H+ + CoA + citrate  (peroxisome)
   Genes: CIT2

1349. malate synthase
   acetyl-CoA + H2O + glyoxylate => H+ + CoA + (S)-malate  (peroxisome)
   Genes: MLS1

1350. malate dehydrogenase, peroxisomal
   NAD + (S)-malate => H+ + NADH + oxaloacetate  (peroxisome)
   Genes: MDH3

1351. aspartate transaminase
   L-glutamate + oxaloacetate => 2-oxoglutarate + L-aspartate  (peroxisome)
   Genes: AAT2

1352. aspartate transaminase
   2-oxoglutarate + L-aspartate => L-glutamate + oxaloacetate  (peroxisome)
   Genes: AAT2

1353. tyrosine transaminase
   L-glutamate + 3-(4-hydroxyphenyl)pyruvate => 2-oxoglutarate + L-tyrosine  (peroxisome)
   Genes: AAT2

1354. L-erythro-4-hydroxyglutamate:2-oxoglutarate aminotransferase
   2-oxoglutarate + erythro-4-hydroxy-L-glutamic acid => L-glutamate + 4-hydroxy-2-oxoglutarate  (peroxisome)
   Genes: AAT2

1355. malate dehydrogenase, peroxisomal
   H+ + NADH + oxaloacetate => NAD + (S)-malate  (peroxisome)
   Genes: MDH3

1356. acyl-CoA oxidase (tetracosanoyl-CoA)
   tetracosanoyl-CoA + oxygen => hydrogen peroxide + trans-tetracos-2-enoyl-CoA  (peroxisome)
   Genes: POX1

1357. 2-enoyl-CoA hydratase (3-hydroxytetracosanoyl-CoA)
   H2O + trans-tetracos-2-enoyl-CoA => (R)-3-hydroxytetracosanoyl-CoA  (peroxisome)
   Genes: FOX2

1358. 3-hydroxyacyl-CoA dehydrogenase (3-oxotetracosanoyl-CoA)
   NAD + (R)-3-hydroxytetracosanoyl-CoA => H+ + NADH + 3-oxotetracosanoyl-CoA  (peroxisome)
   Genes: FOX2

1359. acetyl-CoA C-acyltransferase (docosanoyl-CoA)
   CoA + 3-oxotetracosanoyl-CoA => acetyl-CoA + docosanoyl-CoA  (peroxisome)
   Genes: POT1

1360. acyl-CoA oxidase (docosanoyl-CoA)
   oxygen + docosanoyl-CoA => hydrogen peroxide + trans-docos-2-enoyl-CoA  (peroxisome)
   Genes: POX1

1361. 2-enoyl-CoA hydratase (3-hydroxydocosanoyl-CoA)
   H2O + trans-docos-2-enoyl-CoA => (R)-3-hydroxydocosanoyl-CoA  (peroxisome)
   Genes: FOX2

1362. 3-hydroxyacyl-CoA dehydrogenase (3-oxodocosanoyl-CoA)
   NAD + (R)-3-hydroxydocosanoyl-CoA => H+ + NADH + 3-oxodocosanoyl-CoA  (peroxisome)
   Genes: FOX2

1363. acetyl-CoA C-acyltransferase (icosanoyl-CoA)
   CoA + 3-oxodocosanoyl-CoA => acetyl-CoA + icosanoyl-CoA  (peroxisome)
   Genes: POT1

1364. acyl-CoA oxidase (icosanoyl-CoA)
   oxygen + icosanoyl-CoA => hydrogen peroxide + trans-icos-2-enoyl-CoA  (peroxisome)
   Genes: POX1

1365. 2-enoyl-CoA hydratase (3-hydroxyicosanoyl-CoA)
   H2O + trans-icos-2-enoyl-CoA => (R)-3-hydroxyicosanoyl-CoA  (peroxisome)
   Genes: FOX2

1366. 3-hydroxyacyl-CoA dehydrogenase (3-oxoicosanoyl-CoA)
   NAD + (R)-3-hydroxyicosanoyl-CoA => H+ + NADH + 3-oxoicosanoyl-CoA  (peroxisome)
   Genes: FOX2

1367. acetyl-CoA C-acyltransferase (stearoyl-CoA)
   CoA + 3-oxoicosanoyl-CoA => acetyl-CoA + stearoyl-CoA  (peroxisome)
   Genes: POT1

1368. acyl-CoA oxidase (octadecanoyl-CoA)
   oxygen + stearoyl-CoA => hydrogen peroxide + trans-octadec-2-enoyl-CoA  (peroxisome)
   Genes: POX1

1369. 2-enoyl-CoA hydratase (3-hydroxyoctadecanoyl-CoA)
   trans-octadec-2-enoyl-CoA + H2O => 3-hydroxyoctadecanoyl-CoA  (peroxisome)
   Genes: FOX2

1370. 3-hydroxyacyl-CoA dehydrogenase (3-oxooctadecanoyl-CoA)
   NAD + 3-hydroxyoctadecanoyl-CoA => H+ + NADH + 3-oxooctadecanoyl-CoA  (peroxisome)
   Genes: FOX2

1371. acetyl-CoA C-acyltransferase (palmitoyl-CoA)
   3-oxooctadecanoyl-CoA + CoA => acetyl-CoA + palmitoyl-CoA  (peroxisome)
   Genes: POT1

1372. acyl-CoA oxidase (hexadecanoyl-CoA)
   palmitoyl-CoA + oxygen => hydrogen peroxide + hexadec-2-enoyl-CoA  (peroxisome)
   Genes: POX1

1373. 2-enoyl-CoA hydratase (3-hydroxyhexadecanoyl-CoA)
   hexadec-2-enoyl-CoA + H2O => (S)-3-hydroxypalmitoyl-CoA  (peroxisome)
   Genes: FOX2

1374. 3-hydroxyacyl-CoA dehydrogenase (3-oxohexadecanoyl-CoA)
   NAD + (S)-3-hydroxypalmitoyl-CoA => H+ + NADH + 3-oxopalmitoyl-CoA  (peroxisome)
   Genes: FOX2

1375. acetyl-CoA C-acyltransferase (myristoyl-CoA)
   CoA + 3-oxopalmitoyl-CoA => acetyl-CoA + myristoyl-CoA  (peroxisome)
   Genes: POT1

1376. acyl-CoA oxidase (tetradecanoyl-CoA)
   myristoyl-CoA + oxygen => hydrogen peroxide + trans-tetradec-2-enoyl-CoA  (peroxisome)
   Genes: POX1

1377. 2-enoyl-CoA hydratase (3-hydroxytetradecanoyl-CoA)
   trans-tetradec-2-enoyl-CoA + H2O => (S)-3-hydroxytetradecanoyl-CoA  (peroxisome)
   Genes: FOX2

1378. 3-hydroxyacyl-CoA dehydrogenase (3-oxotetradecanoyl-CoA)
   (S)-3-hydroxytetradecanoyl-CoA + NAD => 3-oxotetradecanoyl-CoA + H+ + NADH  (peroxisome)
   Genes: FOX2

1379. acetyl-CoA C-acyltransferase (lauroyl-CoA)
   3-oxotetradecanoyl-CoA + CoA => acetyl-CoA + lauroyl-CoA  (peroxisome)
   Genes: POT1

1380. acyl-CoA oxidase (dodecanoyl-CoA)
   lauroyl-CoA + oxygen => hydrogen peroxide + trans-dodec-2-enoyl-CoA  (peroxisome)
   Genes: POX1

1381. 2-enoyl-CoA hydratase (3-hydroxydodecanoyl-CoA)
   trans-dodec-2-enoyl-CoA + H2O => (R)-3-hydroxylauroyl-CoA  (peroxisome)
   Genes: FOX2

1382. 3-hydroxyacyl-CoA dehydrogenase (3-oxododecanoyl-CoA)
   NAD + (R)-3-hydroxylauroyl-CoA => H+ + NADH + 3-oxolauroyl-CoA  (peroxisome)
   Genes: FOX2

1383. acetyl-CoA C-acyltransferase (decanoyl-CoA)
   CoA + 3-oxolauroyl-CoA => acetyl-CoA + decanoyl-CoA  (peroxisome)
   Genes: POT1

1384. acyl-CoA oxidase (decanoyl-CoA)
   decanoyl-CoA + oxygen => hydrogen peroxide + trans-dec-2-enoyl-CoA  (peroxisome)
   Genes: POX1

1385. 2-enoyl-CoA hydratase (3-hydroxydecanoyl-CoA)
   trans-dec-2-enoyl-CoA + H2O => (R)-3-hydroxydecanoyl-CoA  (peroxisome)
   Genes: FOX2

1386. 3-hydroxyacyl-CoA dehydrogenase (3-oxodecanoyl-CoA)
   NAD + (R)-3-hydroxydecanoyl-CoA => H+ + NADH + 3-oxodecanoyl-CoA  (peroxisome)
   Genes: FOX2

1387. acetyl-CoA C-acyltransferase (octanoyl-CoA)
   CoA + 3-oxodecanoyl-CoA => acetyl-CoA + octanoyl-CoA  (peroxisome)
   Genes: POT1

1388. fatty-acid--CoA ligase (octanoate)
   octanoyl-CoA + AMP + diphosphate => CoA + ATP + octanoate  (peroxisome)
   Genes: FAA2

1389. fatty-acid--CoA ligase (octanoate)
   CoA + ATP + octanoate => octanoyl-CoA + AMP + diphosphate  (peroxisome)
   Genes: FAA2

1390. peroxisomal acyl-CoA thioesterase
   octanoyl-CoA + H2O => H+ + CoA + octanoate  (peroxisome)
   Genes: TES1

1391. acyl-CoA oxidase (octanoyl-CoA)
   octanoyl-CoA + oxygen => hydrogen peroxide + trans-oct-2-enoyl-CoA  (peroxisome)
   Genes: POX1

1392. 2-enoyl-CoA hydratase (3-hydroxyoctanoyl-CoA)
   H2O + trans-oct-2-enoyl-CoA => (R)-3-hydroxyoctanoyl-CoA  (peroxisome)
   Genes: FOX2

1393. 3-hydroxyacyl-CoA dehydrogenase (3-oxooctanoyl-CoA)
   NAD + (R)-3-hydroxyoctanoyl-CoA => H+ + NADH + 3-oxooctanoyl-CoA  (peroxisome)
   Genes: FOX2

1394. acetyl-CoA C-acyltransferase (hexanoyl-CoA)
   CoA + 3-oxooctanoyl-CoA => acetyl-CoA + hexanoyl-CoA  (peroxisome)
   Genes: POT1

1395. peroxisomal acyl-CoA thioesterase (6:0)
   H2O + hexanoyl-CoA => H+ + CoA + hexanoate  (peroxisome)
   Genes: TES1

1396. acyl-CoA oxidase (hexanoyl-CoA)
   oxygen + hexanoyl-CoA => hydrogen peroxide + trans-hex-2-enoyl-CoA  (peroxisome)
   Genes: POX1

1397. 2-enoyl-CoA hydratase (3-hydroxyhexanoyl-CoA)
   H2O + trans-hex-2-enoyl-CoA => (R)-3-hydroxyhexanoyl-CoA  (peroxisome)
   Genes: FOX2

1398. 3-hydroxyacyl-CoA dehydrogenase (3-oxohexanoyl-CoA)
   NAD + (R)-3-hydroxyhexanoyl-CoA => H+ + NADH + 3-oxohexanoyl-CoA  (peroxisome)
   Genes: FOX2

1399. acetyl-CoA C-acyltransferase (butanoyl-CoA)
   CoA + 3-oxohexanoyl-CoA => acetyl-CoA + butanoyl-CoA  (peroxisome)
   Genes: POT1

1400. peroxisomal acyl-CoA thioesterase (4:0)
   H2O + butanoyl-CoA => H+ + CoA + butyrate  (peroxisome)
   Genes: TES1

1401. acyl-CoA oxidase (butanoyl-CoA)
   oxygen + butanoyl-CoA => hydrogen peroxide + but-2-enoyl-CoA  (peroxisome)
   Genes: POX1

1402. 2-enoyl-CoA hydratase (3-hydroxybutanoyl-CoA)
   H2O + but-2-enoyl-CoA => (R)-3-hydroxybutanoyl-CoA  (peroxisome)
   Genes: FOX2

1403. 3-hydroxyacyl-CoA dehydrogenase (3-oxobutanoyl-CoA)
   NAD + (R)-3-hydroxybutanoyl-CoA => H+ + NADH + acetoacetyl-CoA  (peroxisome)
   Genes: FOX2

1404. acetyl-CoA C-acyltransferase (acetyl-CoA)
   CoA + acetoacetyl-CoA => 2 acetyl-CoA  (peroxisome)
   Genes: POT1

1405. fatty-acid--CoA ligase (decanoate)
   decanoyl-CoA + AMP + diphosphate => CoA + ATP + decanoate  (peroxisome)
   Genes: FAA2

1406. fatty-acid--CoA ligase (decanoate)
   CoA + ATP + decanoate => decanoyl-CoA + AMP + diphosphate  (peroxisome)
   Genes: FAA2

1407. peroxisomal acyl-CoA thioesterase
   decanoyl-CoA + H2O => H+ + CoA + decanoate  (peroxisome)
   Genes: TES1

1408. fatty-acid--CoA ligase (dodecanoate)
   lauroyl-CoA + AMP + diphosphate => CoA + ATP + laurate  (peroxisome)
   Genes: FAA2

1409. fatty-acid--CoA ligase (dodecanoate)
   CoA + ATP + laurate => lauroyl-CoA + AMP + diphosphate  (peroxisome)
   Genes: FAA2

1410. peroxisomal acyl-CoA thioesterase
   lauroyl-CoA + H2O => H+ + CoA + laurate  (peroxisome)
   Genes: TES1

1411. fatty-acid--CoA ligase (tetradecanoate)
   myristoyl-CoA + AMP + diphosphate => CoA + ATP + myristate  (peroxisome)
   Genes: FAA2

1412. fatty-acid--CoA ligase (tetradecanoate)
   CoA + ATP + myristate => myristoyl-CoA + AMP + diphosphate  (peroxisome)
   Genes: FAA2

1413. peroxisomal acyl-CoA thioesterase
   myristoyl-CoA + H2O => H+ + CoA + myristate  (peroxisome)
   Genes: TES1

1414. fatty-acid--CoA ligase (hexadecanoate)
   palmitoyl-CoA + AMP + diphosphate => CoA + ATP + palmitate  (peroxisome)
   Genes: FAA2

1415. fatty-acid--CoA ligase (hexadecanoate)
   CoA + ATP + palmitate => palmitoyl-CoA + AMP + diphosphate  (peroxisome)
   Genes: FAA2

1416. peroxisomal acyl-CoA thioesterase
   palmitoyl-CoA + H2O => H+ + CoA + palmitate  (peroxisome)
   Genes: TES1

1417. peroxisomal acyl-CoA thioesterase
   stearoyl-CoA + H2O => H+ + CoA + stearate  (peroxisome)
   Genes: TES1

1418. fatty-acid--CoA ligase (octadecanoate), peroxisome
   CoA + ATP + stearate => stearoyl-CoA + AMP + diphosphate  (peroxisome)
   Genes: FAA2

1419. fatty-acid--CoA ligase (octadecanoate), peroxisome
   stearoyl-CoA + AMP + diphosphate => CoA + ATP + stearate  (peroxisome)
   Genes: FAA2

1420. adenosine monophosphate deaminase
   H+ + H2O + AMP => ammonium + IMP  (cytoplasm)
   Genes: AMD1

1421. adenylate cyclase
   ATP => 3',5'-cyclic AMP + diphosphate  (cytoplasm)
   Genes: CYR1

1422. 3',5'-cyclic-nucleotide phosphodiesterase
   H2O + 3',5'-cyclic AMP => H+ + AMP  (cytoplasm)
   Genes: PDE1

1423. 3',5'-cyclic-nucleotide phosphodiesterase
   H2O + 3',5'-cyclic AMP => H+ + AMP  (cytoplasm)
   Genes: PDE2

1424. adenylate kinase
   AMP + ATP => 2 ADP  (cytoplasm)
   Genes: FAP7

1425. adenylate kinase
   AMP + ATP => 2 ADP  (cytoplasm)
   Genes: ADK1

1426. adenylate kinase
   AMP + ATP => 2 ADP  (mitochondrion)
   Genes: ADK2

1427. adenylate kinase (GTP)
   AMP + GTP => ADP + GDP  (mitochondrion)
   Genes: ADK2

1428. adenylate kinase (GTP)
   ADP + GDP => AMP + GTP  (mitochondrion)
   Genes: ADK2

1429. ADP-ribose 2,3-cyclic phosphodiesterase
   H+ + H2O + 2',3'-cyclic AMP => adenosine 2'-phosphate  (cytoplasm)
   Genes: CPD1

1430. alkaline phosphatase
   H2O + adenosine 2'-phosphate => phosphate + adenosine  (cytoplasm)

1431. mitochondrial alcohol dehydrogenase
   H+ + NADH + acetaldehyde => NAD + ethanol  (mitochondrion)
   Genes: ADH4

1432. mitochondrial alcohol dehydrogenase
   H+ + NADH + acetaldehyde => NAD + ethanol  (mitochondrion)
   Genes: ADH3

1433. aldehyde dehydrogenase (2-methylbutanol, NAD)
   H+ + NADH + 2-methylbutanal => NAD + 2-methylbutanol  (mitochondrion)
   Genes: ADH4

1434. aldehyde dehydrogenase (2-methylbutanol, NAD)
   H+ + NADH + 2-methylbutanal => NAD + 2-methylbutanol  (mitochondrion)
   Genes: ADH3

1435. aldehyde dehydrogenase (2-phenylethanol, NAD)
   H+ + NADH + phenylacetaldehyde => NAD + 2-phenylethanol  (mitochondrion)
   Genes: ADH4

1436. aldehyde dehydrogenase (2-phenylethanol, NAD)
   H+ + NADH + phenylacetaldehyde => NAD + 2-phenylethanol  (mitochondrion)
   Genes: ADH3

1437. aldehyde dehydrogenase (acetylaldehyde, NAD)
   H2O + NAD + acetaldehyde => 2 H+ + NADH + acetate  (mitochondrion)
   Genes: ALD4

1438. aldehyde dehydrogenase (indole-3-acetaldehyde, NAD)
   H2O + NAD + indol-3-ylacetaldehyde => 2 H+ + NADH + indole-3-acetate  (mitochondrion)
   Genes: ALD4

1439. aldehyde dehydrogenase (isoamyl alcohol, NAD)
   H+ + NADH + 3-methylbutanal => NAD + isoamylol  (mitochondrion)
   Genes: ADH4

1440. aldehyde dehydrogenase (isoamyl alcohol, NAD)
   H+ + NADH + 3-methylbutanal => NAD + isoamylol  (mitochondrion)
   Genes: ADH3

1441. aldehyde dehydrogenase (isobutyl alcohol, NAD)
   H+ + NADH + isobutyraldehyde => NAD + isobutanol  (mitochondrion)
   Genes: ADH4

1442. aldehyde dehydrogenase (isobutyl alcohol, NAD)
   H+ + NADH + isobutyraldehyde => NAD + isobutanol  (mitochondrion)
   Genes: ADH3

1443. aldehyde dehydrogenase (tryptophol, NAD)
   H+ + NADH + indol-3-ylacetaldehyde => NAD + tryptophol  (mitochondrion)
   Genes: ADH4

1444. aldehyde dehydrogenase (tryptophol, NAD)
   H+ + NADH + indol-3-ylacetaldehyde => NAD + tryptophol  (mitochondrion)
   Genes: ADH3

1445. alpha 1,2-mannosyltransferase
   beta-D-mannosyldiacetylchitobiosyldiphosphodolichol + GDP-alpha-D-mannose => alpha-D-mannosyl-beta-D-mannosyldiacetylchitobiosyldiphosphodolichol + GDP + H+  (Golgi)
   Genes: KTR4

1446. alpha 1,2-mannosyltransferase
   beta-D-mannosyldiacetylchitobiosyldiphosphodolichol + GDP-alpha-D-mannose => alpha-D-mannosyl-beta-D-mannosyldiacetylchitobiosyldiphosphodolichol + GDP + H+  (Golgi)
   Genes: KTR3

1447. alpha 1,2-mannosyltransferase
   beta-D-mannosyldiacetylchitobiosyldiphosphodolichol + GDP-alpha-D-mannose => alpha-D-mannosyl-beta-D-mannosyldiacetylchitobiosyldiphosphodolichol + GDP + H+  (Golgi)
   Genes: KRE2

1448. alpha 1,2-mannosyltransferase
   beta-D-mannosyldiacetylchitobiosyldiphosphodolichol + GDP-alpha-D-mannose => alpha-D-mannosyl-beta-D-mannosyldiacetylchitobiosyldiphosphodolichol + GDP + H+  (Golgi)
   Genes: YUR1

1449. alpha 1,2-mannosyltransferase
   beta-D-mannosyldiacetylchitobiosyldiphosphodolichol + GDP-alpha-D-mannose => alpha-D-mannosyl-beta-D-mannosyldiacetylchitobiosyldiphosphodolichol + GDP + H+  (Golgi)
   Genes: KTR2

1450. alpha 1,2-mannosyltransferase
   beta-D-mannosyldiacetylchitobiosyldiphosphodolichol + GDP-alpha-D-mannose => alpha-D-mannosyl-beta-D-mannosyldiacetylchitobiosyldiphosphodolichol + GDP + H+  (Golgi)
   Genes: KTR5

1451. alpha 1,2-mannosyltransferase
   beta-D-mannosyldiacetylchitobiosyldiphosphodolichol + GDP-alpha-D-mannose => alpha-D-mannosyl-beta-D-mannosyldiacetylchitobiosyldiphosphodolichol + GDP + H+  (Golgi)
   Genes: KTR1

1452. alpha 1,2-mannosyltransferase
   beta-D-mannosyldiacetylchitobiosyldiphosphodolichol + GDP-alpha-D-mannose => alpha-D-mannosyl-beta-D-mannosyldiacetylchitobiosyldiphosphodolichol + GDP + H+  (Golgi)
   Genes: KTR6

1453. alpha,alpha-trehalase
   H2O + trehalose => 2 D-glucose  (vacuole)
   Genes: ATH1

1454. alpha,alpha-trehalase
   H2O + trehalose => 2 D-glucose  (vacuole)
   Genes: NTH2

1455. alpha-glucosidase
   H2O + maltose => 2 D-glucose  (cytoplasm)
   Genes: MAL32

1456. alpha-glucosidase
   H2O + maltose => 2 D-glucose  (cytoplasm)
   Genes: IMA1

1457. alpha-glucosidase
   H2O + maltose => 2 D-glucose  (cytoplasm)
   Genes: MAL12

1458. alpha-glucosidase
   H2O + maltose => 2 D-glucose  (cytoplasm)
   Genes: IMA3

1459. alpha-glucosidase
   H2O + maltose => 2 D-glucose  (cytoplasm)
   Genes: IMA5

1460. alpha-glucosidase
   H2O + maltose => 2 D-glucose  (cytoplasm)
   Genes: IMA4

1461. amidase
   H2O + 4-guanidinobutanamide => ammonium + 4-guanidinobutanoic acid  (cytoplasm)
   Genes: AMD2

1462. amidase
   H2O + 4-guanidinobutanamide => ammonium + 4-guanidinobutanoic acid  (cytoplasm)
   Genes: HER2

1463. Aminobutyraldehyde dehydrogenase
   H2O + NAD + 4-aminobutanal => 2 H+ + NADH + gamma-aminobutyrate  (mitochondrion)
   Genes: ALD4

1464. Ap4A hydrolase
   2 H+ + 2 ADP => H2O + P(1),P(4)-bis(5'-adenosyl) tetraphosphate  (cytoplasm)
   Genes: HNT2

1465. Ap4A hydrolase
   H2O + P(1),P(4)-bis(5'-adenosyl) tetraphosphate => 2 H+ + 2 ADP  (cytoplasm)
   Genes: HNT2

1466. arabinose reductase
   H+ + NADPH + L-arabinose => NADP(+) + L-arabinitol  (cytoplasm)
   Genes: GRE3

1467. L-arabinitol:NAD+ 4-oxidoreductase (L-xylulose-forming)
   NAD + L-arabinitol => H+ + NADH + L-xylulose  (cytoplasm)

1468. arginyl-tRNA synthetase
   ATP + L-arginine + tRNA(Arg) => AMP + diphosphate + Arg-tRNA(Arg)  (mitochondrion)
   Genes: MSR1

1469. asparaginyl-tRNA synthetase, miotchondrial
   ATP + L-asparagine + tRNA(Asn) => AMP + diphosphate + Asn-tRNA(Asn)  (mitochondrion)
   Genes: SLM5

1470. ATP adenylyltransferase
   H+ + ADP + ATP => phosphate + P(1),P(4)-bis(5'-adenosyl) tetraphosphate  (cytoplasm)
   Genes: APA2

1471. ATP adenylyltransferase
   H+ + ADP + GTP => phosphate + P1-(5'-adenosyl),P4-(5'-guanosyl) tetraphosphate  (cytoplasm)
   Genes: APA1

1472. ATP adenylyltransferase
   H+ + GDP + GTP => phosphate + P(1),P(4)-bis(5'-guanosyl) tetraphosphate  (cytoplasm)
   Genes: APA1

1473. C-s24 sterol reductase
   H+ + NADPH + ergosta-5,7,22,24(28)-tetraen-3beta-ol => NADP(+) + ergosterol  (endoplasmic reticulum)
   Genes: ERG4

1474. carnitine O-acetyltransferase
   CoA + O-acetylcarnitine => acetyl-CoA + (R)-carnitine  (mitochondrion)
   Genes: CAT2

1475. catalase
   2 hydrogen peroxide => 2 H2O + oxygen  (cytoplasm)
   Genes: CTT1

1476. catalase
   2 hydrogen peroxide => oxygen + 2 H2O  (peroxisome)
   Genes: CTA1

1477. D-arabinose 1-dehydrogenase (NAD)
   NAD + D-arabinose => H+ + NADH + D-arabinono-1,4-lactone  (cytoplasm)
   Genes: ARA2

1478. D-sorbitol dehydrogenase (D-fructose producing)
   NAD + D-glucitol => H+ + NADH + D-fructose  (cytoplasm)
   Genes: SOR2

1479. D-sorbitol dehydrogenase (D-fructose producing)
   NAD + D-glucitol => H+ + NADH + D-fructose  (cytoplasm)
   Genes: SOR1

1480. deoxyribokinase
   ATP + 2-deoxy-D-ribose => H+ + ADP + 2-deoxy-D-ribose 5-phosphate  (cytoplasm)
   Genes: RBK1

1481. dihydrofolate reductase
   H+ + NADPH + dihydrofolic acid => THF + NADP(+)  (mitochondrion)
   Genes: DFR1

1482. dihydroneopterin aldolase
   7,8-dihydroneopterin => 2-amino-6-(hydroxymethyl)-7,8-dihydropteridin-4-ol + glycolaldehyde  (mitochondrion)
   Genes: FOL1

1483. 2-amino-4-hydroxy-6-hydroxymethyldihydropteridine diphosphokinase
   2-amino-6-(hydroxymethyl)-7,8-dihydropteridin-4-ol + ATP => H+ + (2-amino-4-hydroxy-7,8-dihydropteridin-6-yl)methyl trihydrogen diphosphate + AMP  (mitochondrion)
   Genes: FOL1

1484. dihydropteroate synthase
   (2-amino-4-hydroxy-7,8-dihydropteridin-6-yl)methyl trihydrogen diphosphate + 4-aminobenzoate => diphosphate + 7,8-dihydropteroate  (mitochondrion)
   Genes: FOL1

1485. dihydropteroate synthase
   2-amino-6-(hydroxymethyl)-7,8-dihydropteridin-4-ol + 4-aminobenzoate => H2O + 7,8-dihydropteroate  (mitochondrion)
   Genes: FOL1

1486. endopolygalacturonase
   H2O + pectin => D-galacturonate  (extracellular)
   Genes: PGU1

1487. ethanolamine kinase
   ATP + ethanolamine => H+ + ADP + O-phosphoethanolamine  (cytoplasm)
   Genes: EKI1

1488. ethanolamine kinase
   ATP + ethanolamine => H+ + ADP + O-phosphoethanolamine  (cytoplasm)
   Genes: CKI1

1489. exo-1,3-beta-glucan glucohydrase
   H2O + (1->3)-beta-D-glucan => D-glucose  (extracellular)
   Genes: EXG2

1490. alpha-glucosidase
   H2O + turanose <=> D-glucose + D-fructose  (extracellular)

1491. exo-1,3-beta-glucan glucohydrase
   H2O + (1->3)-beta-D-glucan => D-glucose  (extracellular)
   Genes: BGL2

1492. exo-1,3-beta-glucan glucohydrase
   H2O + (1->3)-beta-D-glucan => D-glucose  (extracellular)
   Genes: EXG1

1493. exo-1,3-beta-glucan glucohydrase
   H2O + (1->3)-beta-D-glucan => D-glucose  (extracellular)
   Genes: DSE4

1494. exo-1,3-beta-glucan glucohydrase
   H2O + (1->3)-beta-D-glucan => D-glucose  (extracellular)
   Genes: SPR1

1495. glucan 1,4-alpha-glucosidase, vacuole
   H2O + glycogen => D-glucose  (vacuole)
   Genes: SGA1

1496. glycerophosphodiester phosphodiesterase (glycerophosphocholine)
   H2O + sn-glycero-3-phosphocholine => H+ + choline + glycerol 3-phosphate  (cytoplasm)
   Genes: GDE1

1497. choline kinase
   ATP + choline => H+ + ADP + choline phosphate  (cytoplasm)
   Genes: CKI1

1498. GTP cyclohydrolase I
   H2O + GTP => H+ + formate + 7,8-dihydroneopterin 3'-triphosphate  (cytoplasm)
   Genes: FOL2

1499. alkaline phosphatase (dihydroneopterin)
   3 H2O + 7,8-dihydroneopterin 3'-triphosphate => 2 H+ + 3 phosphate + 7,8-dihydroneopterin  (cytoplasm)
   Genes: PHO8

1500. dihydroneopterin triphosphate pyrophosphatase
   H2O + 7,8-dihydroneopterin 3'-triphosphate => H+ + diphosphate + 7,8-dihydroneopterin 3'-phosphate  (cytoplasm)

1501. dihydroneopterin monophosphate dephosphorylase
   H2O + 7,8-dihydroneopterin 3'-phosphate => phosphate + 7,8-dihydroneopterin  (cytoplasm)
   Genes: GET3

1502. GTP cyclohydrolase II
   3 H2O + GTP => 2 H+ + formate + 2,5-diamino-4-hydroxy-6-(5-phosphoribosylamino)pyrimidine + diphosphate  (cytoplasm)
   Genes: RIB1

1503. 2,5-diamino-6-ribosylamino-4(3H)-pyrimidinone 5'-phosphate reductase (NADPH)
   H+ + 2,5-diamino-4-hydroxy-6-(5-phosphoribosylamino)pyrimidine + NADPH => 2,5-diamino-6-(5-phosphono)ribitylamino-4(3H)-pyrimidinone + NADP(+)  (cytoplasm)
   Genes: RIB7

1504. 2,5-diamino-6-ribitylamino-4(3H)-pyrimidinone 5'-phosphate deaminase
   H+ + H2O + 2,5-diamino-6-(5-phosphono)ribitylamino-4(3H)-pyrimidinone => 5-amino-6-(5-phosphoribitylamino)uracil + ammonium  (cytoplasm)
   Genes: RIB2

1505. pyrimidine phosphatase
   H2O + 5-amino-6-(5-phosphoribitylamino)uracil => phosphate + 5-amino-6-(D-ribitylamino)uracil  (cytoplasm)

1506. hexokinase (D-mannose:ATP)
   ATP + D-mannose => H+ + ADP + D-mannose 6-phosphate  (cytoplasm)
   Genes: NGK1

1507. hexokinase (D-mannose:ATP)
   ATP + D-mannose => H+ + ADP + D-mannose 6-phosphate  (cytoplasm)
   Genes: HXK1

1508. hexokinase (D-mannose:ATP)
   ATP + D-mannose => H+ + ADP + D-mannose 6-phosphate  (cytoplasm)
   Genes: HXK2

1509. histidyl-tRNA synthetase
   ATP + L-histidine + tRNA(His) => AMP + diphosphate + His-tRNA(His)  (mitochondrion)
   Genes: HTS1

1510. hydrogen peroxide reductase (thioredoxin)
   hydrogen peroxide + TRX1 => 2 H2O + TRX1 disulphide  (peroxisome)
   Genes: TRX2 and AHP1

1511. hydrogen peroxide reductase (thioredoxin)
   hydrogen peroxide + TRX1 => 2 H2O + TRX1 disulphide  (peroxisome)
   Genes: TRX1 and AHP1

1512. hydroxyacylglutathione hydrolase
   H2O + (R)-S-lactoylglutathione => (R)-lactate + H+ + glutathione  (mitochondrion)
   Genes: GLO4

1513. (R)-lactate:ferricytochrome-c 2-oxidoreductase
   2 ferricytochrome c + (R)-lactate => 2 ferrocytochrome c + pyruvate  (mitochondrion)
   Genes: DLD2 and CYC7

1514. ferrocytochrome-c:hydrogen-peroxide oxidoreductase
   2 ferrocytochrome c + hydrogen peroxide => 2 ferricytochrome c + 2 H2O  (mitochondrion)
   Genes: CYC7 and CCP1

1515. (R)-lactate:ferricytochrome-c 2-oxidoreductase
   2 ferricytochrome c + (R)-lactate => 2 ferrocytochrome c + pyruvate  (mitochondrion)
   Genes: DLD2 and CYC1

1516. ferrocytochrome-c:hydrogen-peroxide oxidoreductase
   2 ferrocytochrome c + hydrogen peroxide => 2 ferricytochrome c + 2 H2O  (mitochondrion)
   Genes: CYC1 and CCP1

1517. glutathione peroxidase, mitochondria
   hydrogen peroxide + 2 glutathione => 2 H2O + glutathione disulfide  (mitochondrion)
   Genes: GRX5

1518. glutathione oxidoreductase
   H+ + NADPH + glutathione disulfide => NADP(+) + 2 glutathione  (mitochondrion)
   Genes: GRX5 and GLR1

1519. Glutathione S-transferase 1 (EC 2.5.1.18) (GST-I)
   glutathione + RX => HX + R-S-glutathione  (mitochondrion)
   Genes: GTT2

1520. Glutathione S-transferase 1 (EC 2.5.1.18) (GST-I)
   HX + R-S-glutathione => glutathione + RX  (mitochondrion)
   Genes: GTT2

1521. glutathione peroxidase, mitochondria
   2 H2O + glutathione disulfide => hydrogen peroxide + 2 glutathione  (mitochondrion)
   Genes: GRX5

1522. inorganic diphosphatase
   H2O + diphosphate => H+ + 2 phosphate  (cytoplasm)
   Genes: IPP1

1523. inorganic diphosphatase
   H2O + diphosphate => H+ + 2 phosphate  (mitochondrion)
   Genes: PPA2

1524. IPS phospholipase C
   H2O + mannosylinositol phosphorylceramide A (C24) => ceramide-1 (C24) + mannose-1D-myo-inositol 1-phosphate  (endoplasmic reticulum)
   Genes: ISC1

1525. ceramide-1 hydroxylase (24C)
   H+ + NADPH + ceramide-1 (C24) + oxygen => NADP(+) + ceramide-2 (C24) + H2O  (endoplasmic reticulum)
   Genes: SUR2

1526. ceramide-3 synthase (24C)
   H+ + NADPH + ceramide-2 (C24) + oxygen => NADP(+) + H2O + ceramide-3 (C24)  (endoplasmic reticulum)
   Genes: SCS7

1527. ceramide-4 synthase (24C)
   H+ + NADPH + oxygen + ceramide-3 (C24) => NADP(+) + H2O + ceramide-4 (C24)  (endoplasmic reticulum)
   Genes: SCS7

1528. dihydroceramidase
   ceramide-2 (C24) => phytosphingosine + lignoceric acid  (endoplasmic reticulum)
   Genes: YDC1

1529. dihydroceramidase
   sphinganine + lignoceric acid => ceramide-1 (C24)  (endoplasmic reticulum)
   Genes: YDC1

1530. ceramide-1 hydroxylase (24C)
   H+ + NADPH + ceramide-1 (C24) + oxygen => NADP(+) + H2O + ceramide-2' (C24)  (endoplasmic reticulum)
   Genes: SCS7

1531. dihydroceramidase
   ceramide-1 (C24) => sphinganine + lignoceric acid  (endoplasmic reticulum)
   Genes: YDC1

1532. phytoceramidase
   phytosphingosine + lignoceric acid => ceramide-2 (C24)  (endoplasmic reticulum)
   Genes: YPC1

1533. ceramide-1 synthase (24C)
   sphinganine + tetracosanoyl-CoA => H+ + CoA + ceramide-1 (C24)  (endoplasmic reticulum)
   Genes: LAG1 and LIP1

1534. ceramide-1 synthase (24C)
   sphinganine + tetracosanoyl-CoA => H+ + CoA + ceramide-1 (C24)  (endoplasmic reticulum)
   Genes: LAC1 and LIP1

1535. ceramide-1 synthase (26C)
   sphinganine + hexacosanoyl-CoA => H+ + CoA + ceramide-1 (C26)  (endoplasmic reticulum)
   Genes: LAG1 and LIP1

1536. ceramide-1 hydroxylase (26C)
   H+ + NADPH + oxygen + ceramide-1 (C26) => NADP(+) + H2O + ceramide-2 (C26)  (endoplasmic reticulum)
   Genes: SUR2

1537. ceramide-3 synthase (26C)
   H+ + NADPH + oxygen + ceramide-2 (C26) => NADP(+) + H2O + ceramide-3 (C26)  (endoplasmic reticulum)
   Genes: SCS7

1538. ceramide-4 synthase (26C)
   H+ + NADPH + oxygen + ceramide-3 (C26) => NADP(+) + H2O + ceramide-4 (C26)  (endoplasmic reticulum)
   Genes: SCS7

1539. YBR004C_GPI_the lipid moiety is further changed to ceramide consisting of PHS with a hydroxy-C26 fatty acid_Cwh43p_Gpi7p_Mcd4p_complex
   ceramide-3 (C26) + YBR004C_GPI_G4 => diglyceride (1-26:0, 2-16:0) + YBR004C_GPI_G5  (endoplasmic reticulum)

1540. YBR004C_GPI_removes a PEtN on the second mannose_Ted1p
   H2O + YBR004C_GPI_G5 => O-phosphoethanolamine + YBR004C_GPI_G6  (endoplasmic reticulum)

1541. YBR004C_GPI_G6_ERNG_NG_OSTC_complex ER N-glycosylation
   2 Glucose(3)Mannose(9)GlucoseNAc(2)-PP-dolichol + YBR004C_GPI_G6 => 2 dolichyl phosphate + YBR004C_GPI_G6_G3M9  (endoplasmic reticulum)

1542. YBR004C_GPI_G6_ERNG_FLI_NG_Cwh41p_complex ER Glycan trimming I
   2 H2O + YBR004C_GPI_G6_G3M9 => 2 D-glucose + YBR004C_GPI_G6_G2M9  (endoplasmic reticulum)

1543. YBR004C_GPI_G6_ERNG_FLII_NG_Rot2p_complex ER Glycan trimming II
   2 H2O + YBR004C_GPI_G6_G2M9 => 2 D-glucose + YBR004C_GPI_G6_G1M9  (endoplasmic reticulum)

1544. YBR004C_GPI_G6_ERNG_FLIII_NG_Rot2p_complex ER Glycan trimming III
   2 H2O + YBR004C_GPI_G6_G1M9 => 2 D-glucose + YBR004C_GPI_G6_M9  (endoplasmic reticulum)

1545. YBR004C_GPI_G6_ERNG_FLIV_NG_Mns1p_complex ER demanosylation I
   2 H2O + YBR004C_GPI_G6_M9 => 2 D-mannose + YBR004C_GPI_G6_M8  (endoplasmic reticulum)

1546. YBR004C_GPI_G6_M8_COPII_GPI_ERGL1C_sec_Sec12p_Sar1p_Sec23p_Sec24p_Emp24p_Erp1p_Erp2p_Erv25p_Bos1p_Bet1p_complex Pre budding complex forming for GPI-anchored proteins
   H2O + GTP + YBR004C_GPI_G6_M8 => H+ + phosphate + GDP + YBR004C_GPI_G6_M8_GPI_G1_COP  (endoplasmic reticulum)

1547. Endoplasmic reticulum mannosyl-oligosaccharide 1,2-alpha-mannosidase (EC 3.2.1.113) (ER alpha-1,2-mannosidase) (Man(9)-alpha-mannosidase)
   G00012 + 4 D-mannose => 4 H2O + G00011  (endoplasmic reticulum)
   Genes: MNS1

1548. Glucosidase 2 subunit alpha (EC 3.2.1.84) (Alpha-glucosidase II subunit alpha) (Glucosidase II subunit alpha) (Reversal of TOR2 lethality protein 2)
   D-glucose + G00011 => H2O + G00010  (endoplasmic reticulum)
   Genes: ROT2

1549. Glucosidase 2 subunit alpha (EC 3.2.1.84) (Alpha-glucosidase II subunit alpha) (Glucosidase II subunit alpha) (Reversal of TOR2 lethality protein 2)
   D-glucose + G00010 => H2O + G00171  (endoplasmic reticulum)
   Genes: ROT2

1550. Glucosidase 2 subunit alpha (EC 3.2.1.84) (Alpha-glucosidase II subunit alpha) (Glucosidase II subunit alpha) (Reversal of TOR2 lethality protein 2)
   H2O + G00171 => D-glucose + G00010  (endoplasmic reticulum)
   Genes: ROT2

1551. Mannosyl-oligosaccharide glucosidase (EC 3.2.1.106) (Processing A-glucosidase I) (Glucosidase I)
   G00171 + D-glucose => H2O + G00009  (endoplasmic reticulum)
   Genes: CWH41

1552. Dolichyl-diphosphooligosaccharide--protein glycosyltransferase subunit STT3 (Oligosaccharyl transferase subunit STT3) (EC 2.4.99.18)
   H+ + Dolichyl diphosphate + G00009 => Protein asparagine + G00008  (endoplasmic reticulum)
   Genes: STT3

1553. Dolichyl-diphosphooligosaccharide--protein glycosyltransferase subunit STT3 (Oligosaccharyl transferase subunit STT3) (EC 2.4.99.18)
   Protein asparagine + G00008 => H+ + Dolichyl diphosphate + G00009  (endoplasmic reticulum)
   Genes: STT3

1554. Dolichyl-diphosphate phosphohydrolase
   H2O + Dolichyl diphosphate => dolichyl phosphate + phosphate  (endoplasmic reticulum)
   Genes: CAX4

1555. GPI-anchor assembly, step 5
   dolichyl phosphate + 6-O-[alpha-D-mannosyl-(1->4)-alpha-D-glucosaminyl]-O-acyl-1-phosphatidyl-1D-myo-inositol => 6-(alpha-D-glucosaminyl)-O-acyl-1-phosphatidyl-1D-myo-inositol + dolichyl D-mannosyl phosphate  (endoplasmic reticulum)
   Genes: PBN1 and GPI14

1556. acylation of GPI inositol at 2 position, GPI-anchor assembly, step 3
   6-(alpha-D-glucosaminyl)-O-acyl-1-phosphatidyl-1D-myo-inositol + CoA => 6-(alpha-D-glucosaminyl)-1-phosphatidyl-1D-myo-inositol + palmitoyl-CoA  (endoplasmic reticulum)
   Genes: GWT1

1557. acylation of GPI inositol at 2 position, GPI-anchor assembly, step 3
   6-(alpha-D-glucosaminyl)-1-phosphatidyl-1D-myo-inositol + palmitoyl-CoA => 6-(alpha-D-glucosaminyl)-O-acyl-1-phosphatidyl-1D-myo-inositol + CoA  (endoplasmic reticulum)
   Genes: GWT1

1558. GPI-anchor assembly, step 5
   6-(alpha-D-glucosaminyl)-O-acyl-1-phosphatidyl-1D-myo-inositol + dolichyl D-mannosyl phosphate => dolichyl phosphate + 6-O-[alpha-D-mannosyl-(1->4)-alpha-D-glucosaminyl]-O-acyl-1-phosphatidyl-1D-myo-inositol  (endoplasmic reticulum)
   Genes: PBN1 and GPI14